Pathway: Sulfur cycle - Streptomyces aurantiacus
KEGG pathway sgm01320
Organism: Streptomyces aurantiacus (Prokaryotes > Bacteria > Actinomycetota > Streptomyces)
Projected from a reference pathway through KEGG orthologs, so not all of it need apply to this organism.
Class: Pathway map

Sulfur is one of the six most common chemical elements CHNOPS that constitute living organisms. This map shows a biogeochemical cycle of sulfur compounds and how different microorganisms are responsible for chemical transformations under different environments including atmospheric, hydrospheric and lithospheric environments. Details of chemical reactions and responsible enzymes are shown in map00920 for Sulfur metabolism. Here chemical transformations are represented by KEGG modules, including sulfur reduction from elemental sulfur to hydrogen sulfide by sulfur-reducing bacteria and archaea, sulfide oxidation from hydrogen sulfide to elemental sulfur by sulfur-oxidizing phototrophs, sulfur oxidataion from thiosulfate to sulfate by sulfur-oxidizing chemotrophs, dissimilatory sulfate reduction by sulfate-reducing bacteria and archaea, and assimilatory sulfate reduction by both prokaryotes and eukaryotes excluding animals.

## Assimilatory sulfate reduction, sulfate => H2S (module M00176, complete in this genome)
1) Sulfate => Adenylyl sulfate. ATP + Sulfate <=> Diphosphate + Adenylyl sulfate (R00529, EC 2.7.7.4). Catalysed by sulfate adenylyltransferase subunit 1: GCM10017557_17180, GCM10017557_18740; sulfate adenylyltransferase subunit 2: GCM10017557_17170, GCM10017557_18730.
2) Adenylyl sulfate => 3'-Phosphoadenylyl sulfate. ATP + Adenylyl sulfate <=> ADP + 3'-Phosphoadenylyl sulfate (R00509, EC 2.7.1.25). Catalysed by adenylylsulfate kinase: cysC (GCM10017557_17160), cysC (GCM10017557_18720).
3) 3'-Phosphoadenylyl sulfate => Sulfite. Thioredoxin + 3'-Phosphoadenylyl sulfate <=> Thioredoxin disulfide + Sulfite + Adenosine 3',5'-bisphosphate (R02021, EC 1.8.4.8). Catalysed by phosphoadenosine phosphosulfate reductase: cysH (GCM10017557_17150).
4) Sulfite => Hydrogen sulfide. Hydrogen sulfide + 6 Oxidized ferredoxin + 3 H2O <=> Sulfite + 6 Reduced ferredoxin + 6 H+ (R00859, EC 1.8.7.1). Catalysed by sulfite reductase (ferredoxin): GCM10017557_17130.

## Further reactions
* Hydrogen sulfide => L-Cysteine. O-Acetyl-L-serine + Hydrogen sulfide <=> L-Cysteine + Acetate (R00897, EC 2.5.1.47). Catalysed by cysteine synthase: GCM10017557_75220.

## Other genes on the map
* GCM10017557_31230: membrane protein [K16937; EC 1.8.5.2]
* GCM10017557_36160: hypothetical protein [K16937; EC 1.8.5.2]

## Modules complete in this genome
* Assimilatory sulfate reduction, sulfate => H2S (M00176)
